D-Alanine metabolism in Paenibacillus mucilaginosus 3016
Subsystem of KBase model GCF_000250655.1, a genome-scale metabolic model of Paenibacillus mucilaginosus 3016. It holds 3 reactions and 3 genes.
The model file names no subsystems; reactions are grouped by the subsystem or pathway that their identifiers have in BiGG, VMH, KEGG or MetaCyc, so a group may be only a fragment of its pathway.

reaction | equation | compartment | EC | gene rule | PMID
rxn00283_c0: alanine racemase | L-Alanine <=> D-Alanine | cytosol | 5.1.1.1 | PM3016_RS02990 and PM3016_RS17320 | -
rxn00849_c0: D-Alanine:2-oxoglutarate aminotransferase | 2-Oxoglutarate + D-Alanine <=> Pyruvate + D-Glutamate | cytosol | 2.6.1.21 | PM3016_RS10000 | -
rxn00851_c0: D-AlanineD-Alanine ligase (ADP-forming) | ATP + 2 D-Alanine => ADP + Phosphate + H+ + Ala-Ala | cytosol | 6.3.2.4 | - | -